Aminosugar metabolism in Butyrivibrio fibrisolvens 16/4
Subsystem of AGORA 1.03 Butyrivibrio fibrisolvens 16/4, a genome-scale metabolic model of Butyrivibrio fibrisolvens 16/4. It holds 11 reactions and 13 genes.

- N,N-diacetylchitobiose + H2O <-> 2 N-acetyl-D-glucosamine in the cytosol. Hexosaminidase (EC 3.2.1.52), encoded by 657324.3.peg.1716.
- N-acetyl-D-glucosamine <-> N-acetyl-D-mannosamine in the cytosol. N-Acetylglucosamine 2-Epimerase (EC 5.1.3.8), encoded by 657324.3.peg.731.
- N-acetyl-D-mannosamine + H2O + Phosphoenolpyruvate -> N-acetylneuraminate + phosphate in the cytosol. N-acetylneuraminate synthase, encoded by 657324.3.peg.2557.
- N-acetylneuraminate + CTP -> CMP-N-acetyl-beta-neuraminate(2-) + Diphosphate in the cytosol. CMP Sialic Acid Synthase, encoded by 657324.3.peg.2556 or 657324.3.peg.2892.
- H2O + UDP-N-acetyl-alpha-D-glucosamine(2-) <-> N-acetyl-D-mannosamine + H+ + UDP in the cytosol. UDP-N-acetyl-D-glucosamine 2-epimerase (Hydrolysis) (EC 3.2.1.183, 5.1.3.14, 5.1.3.7), encoded by 657324.3.peg.2441.
- D-Fructose 6-phosphate + L-glutamine -> D-Glucosamine 6-phosphate + L-glutamate(1-) in the cytosol. Glutamine-Fructose-6-Phosphate Transaminase (EC 2.6.1.16), encoded by 657324.3.peg.2408.
- N-Acetyl-D-glucosamine 1-phosphate + H+ + UTP -> Diphosphate + UDP-N-acetyl-alpha-D-glucosamine(2-) in the cytosol. UDP-N-Acetylglucosamine Diphosphorylase (EC 2.7.7.23), encoded by 657324.3.peg.1484.
- UDP-N-acetyl-alpha-D-glucosamine(2-) <-> UDP-N-acetyl-D-mannosamine in the cytosol. UDP-N-acetylglucosamine 2-epimerase (EC 5.1.3.14), encoded by 657324.3.peg.2441.
- UDP-N-acetyl-alpha-D-glucosamine(2-) <-> UDP-N-acetyl-D-galactosamine(2-) in the cytosol. UDP-N-Acetylglucosamine 4-Epimerase (EC 5.1.3.2, 5.1.3.7), encoded by 657324.3.peg.1856 or 657324.3.peg.2547 or 657324.3.peg.2562.
- Phosphoenolpyruvate + UDP-N-acetyl-alpha-D-glucosamine(2-) <-> phosphate + UDP-N-acetyl-3-O-(1-carboxyvinyl)-D-glucosamine in the cytosol. UDP-N-acetylglucosamine 1-carboxyvinyltransferase (EC 2.5.1.7), encoded by 657324.3.peg.473.
- UDP-D-galactose(2-) -> UDP-D-galacto-1,4-furanose in the cytosol. UDPgalactopyranose mutase (EC 5.4.99.9), encoded by 657324.3.peg.2575.

Genes: 657324.3.peg.731, 657324.3.peg.2557, 657324.3.peg.1716, 657324.3.peg.2556, 657324.3.peg.2892, 657324.3.peg.2408, 657324.3.peg.2441, 657324.3.peg.1856, 657324.3.peg.2547, 657324.3.peg.2562, 657324.3.peg.473, 657324.3.peg.1484, 657324.3.peg.2575